Pathway: Biosynthesis of secondary metabolites - Clostridium tyrobutyricum (part 1 of 2)
KEGG pathway ctyk01110
Organism: Clostridium tyrobutyricum (Prokaryotes > Bacteria > Clostridia > Clostridium)
Derived from the reference map by orthology, which does not show that the pathway is active here.
Class: Pathway map

[Valine/isoleucine biosynthesis, pyruvate => valine / 2-oxobutanoate => isoleucine (module M00019, complete in this genome)]
1) Pyruvate <=> (S)-2-Acetolactate. (S)-2-Acetolactate + CO2 <=> 2 Pyruvate (R00226, EC 2.2.1.6). Catalysed by acetolactate synthase I/II/III large subunit: ilvB (CTK_C16460), ilvB (CTK_C16490); acetolactate synthase I/III small subunit: ilvH (CTK_C16450).
2) (S)-2-Acetolactate <=> 3-Hydroxy-3-methyl-2-oxobutanoic acid (R05071, EC 1.1.1.86). Catalysed by ketol-acid reductoisomerase: ilvC (CTK_C16500).
3) 3-Hydroxy-3-methyl-2-oxobutanoic acid <=> (R)-2,3-Dihydroxy-3-methylbutanoate. (R)-2,3-Dihydroxy-3-methylbutanoate + NADP+ <=> 3-Hydroxy-3-methyl-2-oxobutanoic acid + NADPH + H+ (R04440, EC 1.1.1.86). Catalysed by ketol-acid reductoisomerase: ilvC.
- Alternative to steps 2-3: (S)-2-Acetolactate => (R)-2,3-Dihydroxy-3-methylbutanoate. (R)-2,3-Dihydroxy-3-methylbutanoate + NADP+ <=> (S)-2-Acetolactate + NADPH + H+ (R04439, EC 1.1.1.86). Catalysed by ketol-acid reductoisomerase: ilvC.
4) (R)-2,3-Dihydroxy-3-methylbutanoate <=> 3-Methyl-2-oxobutanoic acid. (R)-2,3-Dihydroxy-3-methylbutanoate <=> 3-Methyl-2-oxobutanoic acid + H2O (R04441, EC 4.2.1.9). Catalysed by dihydroxy-acid dehydratase: ilvD (CTK_C16480).
5) 3-Methyl-2-oxobutanoic acid <=> L-Valine. L-Valine + 2-Oxoglutarate <=> 3-Methyl-2-oxobutanoic acid + L-Glutamate (R01214, EC 2.6.1.42). Catalysed by branched-chain amino acid aminotransferase: ilvE (CTK_C06270), CTK_C21620.
6) New starting compound: 2-Oxobutanoate <=> (S)-2-Aceto-2-hydroxybutanoate. Pyruvate + 2-Oxobutanoate <=> (S)-2-Aceto-2-hydroxybutanoate + CO2 (R08648, EC 2.2.1.6). Catalysed by acetolactate synthase I/II/III large subunit: ilvB; acetolactate synthase I/III small subunit: ilvH.
7) (S)-2-Aceto-2-hydroxybutanoate <=> (R)-3-Hydroxy-3-methyl-2-oxopentanoate (R05069, EC 1.1.1.86). Catalysed by ketol-acid reductoisomerase: ilvC.
8) (R)-3-Hydroxy-3-methyl-2-oxopentanoate <=> (R)-2,3-Dihydroxy-3-methylpentanoate. (R)-2,3-Dihydroxy-3-methylpentanoate + NADP+ <=> (R)-3-Hydroxy-3-methyl-2-oxopentanoate + NADPH + H+ (R05068, EC 1.1.1.86). Catalysed by ketol-acid reductoisomerase: ilvC.
9) (R)-2,3-Dihydroxy-3-methylpentanoate <=> (S)-3-Methyl-2-oxopentanoic acid. (R)-2,3-Dihydroxy-3-methylpentanoate <=> (S)-3-Methyl-2-oxopentanoic acid + H2O (R05070, EC 4.2.1.9). Catalysed by dihydroxy-acid dehydratase: ilvD.
10) (S)-3-Methyl-2-oxopentanoic acid <=> L-Isoleucine. L-Isoleucine + 2-Oxoglutarate <=> (S)-3-Methyl-2-oxopentanoic acid + L-Glutamate (R02199, EC 2.6.1.42). Catalysed by branched-chain amino acid aminotransferase: ilvE, CTK_C21620.

[Histidine biosynthesis, PRPP => histidine (module M00026, complete in this genome)]
1) 5-Phospho-alpha-D-ribose 1-diphosphate <=> 1-(5-Phospho-D-ribosyl)-ATP. 1-(5-Phospho-D-ribosyl)-ATP + Diphosphate <=> ATP + 5-Phospho-alpha-D-ribose 1-diphosphate (R01071, EC 2.4.2.17). Catalysed by ATP phosphoribosyltransferase: CTK_C19060; ATP phosphoribosyltransferase regulatory subunit: CTK_C19070.
2) 1-(5-Phospho-D-ribosyl)-ATP <=> Phosphoribosyl-AMP. 1-(5-Phospho-D-ribosyl)-ATP + H2O <=> Phosphoribosyl-AMP + Diphosphate (R04035, EC 3.6.1.31). Catalysed by phosphoribosyl-ATP pyrophosphohydrolase: hisE (CTK_C18980).
3) Phosphoribosyl-AMP <=> 5-(5-Phospho-D-ribosylaminoformimino)-1-(5-phosphoribosyl)-imidazole-4-carboxamide. Phosphoribosyl-AMP + H2O <=> 5-(5-Phospho-D-ribosylaminoformimino)-1-(5-phosphoribosyl)-imidazole-4-carboxamide (R04037, EC 3.5.4.19). Catalysed by phosphoribosyl-AMP cyclohydrolase: hisI (CTK_C18990).
4) 5-(5-Phospho-D-ribosylaminoformimino)-1-(5-phosphoribosyl)-imidazole-4-carboxamide <=> N-(5'-Phospho-D-1'-ribulosylformimino)-5-amino-1-(5''-phospho-D-ribosyl)-4-imidazolecarboxamide (R04640, EC 5.3.1.16). Catalysed by phosphoribosylformimino-5-aminoimidazole carboxamide ribotide isomerase: hisA (CTK_C19020).
5) N-(5'-Phospho-D-1'-ribulosylformimino)-5-amino-1-(5''-phospho-D-ribosyl)-4-imidazolecarboxamide <=> D-erythro-1-(Imidazol-4-yl)glycerol 3-phosphate. N-(5'-Phospho-D-1'-ribulosylformimino)-5-amino-1-(5''-phospho-D-ribosyl)-4-imidazolecarboxamide + L-Glutamine <=> D-erythro-1-(Imidazol-4-yl)glycerol 3-phosphate + 1-(5'-Phosphoribosyl)-5-amino-4-imidazolecarboxamide + L-Glutamate (R04558, EC 4.3.2.10). Catalysed by imidazole glycerol-phosphate synthase subunit HisF: hisF (CTK_C19000); imidazole glycerol-phosphate synthase subunit HisH: hisH (CTK_C19030).
6) D-erythro-1-(Imidazol-4-yl)glycerol 3-phosphate <=> 3-(Imidazol-4-yl)-2-oxopropyl phosphate. D-erythro-1-(Imidazol-4-yl)glycerol 3-phosphate <=> 3-(Imidazol-4-yl)-2-oxopropyl phosphate + H2O (R03457, EC 4.2.1.19). Catalysed by imidazoleglycerol-phosphate dehydratase: hisB (CTK_C19040).
7) 3-(Imidazol-4-yl)-2-oxopropyl phosphate <=> L-Histidinol phosphate. L-Histidinol phosphate + 2-Oxoglutarate <=> 3-(Imidazol-4-yl)-2-oxopropyl phosphate + L-Glutamate (R03243, EC 2.6.1.9). Catalysed by histidinol-phosphate aminotransferase: hisC (CTK_C19010).
8) L-Histidinol phosphate <=> L-Histidinol. L-Histidinol phosphate + H2O <=> L-Histidinol + Orthophosphate (R03013, EC 3.1.3.15). Catalysed by histidinol-phosphatase (PHP family): hisK (CTK_C18960).
9) L-Histidinol <=> L-Histidinal. L-Histidinol + NAD+ <=> L-Histidinal + NADH + H+ (R03012, EC 1.1.1.23). Catalysed by histidinol dehydrogenase: hisD (CTK_C19050).
10) L-Histidinal <=> L-Histidine. L-Histidinal + H2O + NAD+ <=> L-Histidine + NADH + H+ (R01163, EC 1.1.1.23). Catalysed by histidinol dehydrogenase: hisD.

[Tryptophan biosynthesis, chorismate => tryptophan (module M00023, complete in this genome)]
1) Chorismate <=> Anthranilate. Chorismate + Ammonia <=> Anthranilate + Pyruvate + H2O (R00985, EC 4.1.3.27). Catalysed by anthranilate synthase component I: pabB (CTK_C15660); anthranilate synthase component II: pabA (CTK_C15650). Alternatively: Chorismate + L-Glutamine <=> Anthranilate + Pyruvate + L-Glutamate (R00986, EC 4.1.3.27). Catalysed by anthranilate synthase component I: pabB; anthranilate synthase component II: pabA.
2) Anthranilate <=> N-(5-Phospho-D-ribosyl)anthranilate. N-(5-Phospho-D-ribosyl)anthranilate + Diphosphate <=> Anthranilate + 5-Phospho-alpha-D-ribose 1-diphosphate (R01073, EC 2.4.2.18). Catalysed by anthranilate phosphoribosyltransferase: trpD (CTK_C15640).
3) N-(5-Phospho-D-ribosyl)anthranilate <=> 1-(2-Carboxyphenylamino)-1-deoxy-D-ribulose 5-phosphate (R03509, EC 5.3.1.24). Catalysed by phosphoribosylanthranilate isomerase: trpF (CTK_C15620).
4) 1-(2-Carboxyphenylamino)-1-deoxy-D-ribulose 5-phosphate <=> Indoleglycerol phosphate. 1-(2-Carboxyphenylamino)-1-deoxy-D-ribulose 5-phosphate <=> Indoleglycerol phosphate + CO2 + H2O (R03508, EC 4.1.1.48). Catalysed by indole-3-glycerol phosphate synthase: trpC (CTK_C15630).
5) Indoleglycerol phosphate <=> L-Tryptophan. L-Serine + Indoleglycerol phosphate <=> L-Tryptophan + D-Glyceraldehyde 3-phosphate + H2O (R02722, EC 4.2.1.20). Catalysed by tryptophan synthase alpha chain: trpA (CTK_C15600); tryptophan synthase beta chain: trpB (CTK_C15610).

[Threonine biosynthesis, aspartate => homoserine => threonine (module M00018, complete in this genome)]
1) L-Aspartate <=> 4-Phospho-L-aspartate. ATP + L-Aspartate <=> ADP + 4-Phospho-L-aspartate (R00480, EC 2.7.2.4). Catalysed by aspartate kinase: dapG (CTK_C17700), lysC (CTK_C26890).
2) 4-Phospho-L-aspartate <=> L-Aspartate 4-semialdehyde. L-Aspartate 4-semialdehyde + Orthophosphate + NADP+ <=> 4-Phospho-L-aspartate + NADPH + H+ (R02291, EC 1.2.1.11). Catalysed by aspartate-semialdehyde dehydrogenase: asd (CTK_C25170).
3) L-Aspartate 4-semialdehyde <=> L-Homoserine. L-Homoserine + NAD+ <=> L-Aspartate 4-semialdehyde + NADH + H+ (R01773, EC 1.1.1.3). Catalysed by homoserine dehydrogenase: hom (CTK_C20680), hom (CTK_C24700). Alternatively: L-Homoserine + NADP+ <=> L-Aspartate 4-semialdehyde + NADPH + H+ (R01775, EC 1.1.1.3). Catalysed by homoserine dehydrogenase: hom.
4) L-Homoserine <=> O-Phospho-L-homoserine. ATP + L-Homoserine <=> ADP + O-Phospho-L-homoserine (R01771, EC 2.7.1.39). Catalysed by homoserine kinase: thrB (CTK_C24690).
5) O-Phospho-L-homoserine <=> L-Threonine. O-Phospho-L-homoserine + H2O <=> L-Threonine + Orthophosphate (R01466, EC 4.2.3.1). Catalysed by threonine synthase: thrC (CTK_C08290), thrC (CTK_C16010).

[Pantothenate biosynthesis, valine/L-aspartate => pantothenate (module M00119, complete in this genome)]
1) L-Valine <=> 3-Methyl-2-oxobutanoic acid. Reaction R01214 (ilvE, CTK_C21620), as in step 5 of module M00019.
2) 3-Methyl-2-oxobutanoic acid <=> 2-Dehydropantoate. 5,10-Methylenetetrahydrofolate + 3-Methyl-2-oxobutanoic acid + H2O <=> Tetrahydrofolate + 2-Dehydropantoate (R01226, EC 2.1.2.11). Catalysed by 3-methyl-2-oxobutanoate hydroxymethyltransferase: panB (CTK_C16740).
3) 2-Dehydropantoate <=> (R)-Pantoate. (R)-Pantoate + NADP+ <=> 2-Dehydropantoate + NADPH + H+ (R02472, EC 1.1.1.169). Catalysed by 2-dehydropantoate 2-reductase: CTK_C14360.
4) New starting compound: L-Aspartate <=> beta-Alanine. L-Aspartate <=> beta-Alanine + CO2 (R00489, EC 4.1.1.11). Catalysed by aspartate 1-decarboxylase: panD (CTK_C16720).
5) (R)-Pantoate + beta-Alanine <=> Pantothenate. ATP + (R)-Pantoate + beta-Alanine <=> AMP + Diphosphate + Pantothenate (R02473, EC 6.3.2.1). Catalysed by pantoate--beta-alanine ligase: panC (CTK_C16730).

[Leucine biosynthesis, 2-oxoisovalerate => 2-oxoisocaproate (module M00432, complete in this genome)]
1) 3-Methyl-2-oxobutanoic acid + Acetyl-CoA <=> alpha-Isopropylmalate. alpha-Isopropylmalate + CoA <=> Acetyl-CoA + 3-Methyl-2-oxobutanoic acid + H2O (R01213, EC 2.3.3.13). Catalysed by 2-isopropylmalate synthase: leuA (CTK_C27030).
2) alpha-Isopropylmalate <=> (2R,3S)-3-Isopropylmalate. alpha-Isopropylmalate <=> 2-Isopropylmaleate + H2O (R03968, EC 4.2.1.33). Catalysed by 3-isopropylmalate/(R)-2-methylmalate dehydratase large subunit: leuC (CTK_C27020); 3-isopropylmalate/(R)-2-methylmalate dehydratase small subunit: leuD (CTK_C27010). Then: (2R,3S)-3-Isopropylmalate <=> 2-Isopropylmaleate + H2O (R04001, EC 4.2.1.33). Catalysed by 3-isopropylmalate/(R)-2-methylmalate dehydratase large subunit: leuC; 3-isopropylmalate/(R)-2-methylmalate dehydratase small subunit: leuD.
3) (2R,3S)-3-Isopropylmalate => 4-Methyl-2-oxopentanoate. (2R,3S)-3-Isopropylmalate + NAD+ <=> (2S)-2-Isopropyl-3-oxosuccinate + NADH + H+ (R04426, EC 1.1.1.85). Catalysed by 3-isopropylmalate dehydrogenase: leuB (CTK_C27000). Then: 4-Methyl-2-oxopentanoate + CO2 <=> (2S)-2-Isopropyl-3-oxosuccinate (R01652). Non-enzymatic.

[dTDP-L-Rha biosynthesis, Glc-1P => dTDP-L-Rha (module M00793, complete in this genome)]
1) D-Glucose 1-phosphate <=> dTDP-glucose. dTTP + D-Glucose 1-phosphate <=> Diphosphate + dTDP-glucose (R02328, EC 2.7.7.24). Catalysed by glucose-1-phosphate thymidylyltransferase: spsI (CTK_C04790).
2) dTDP-glucose <=> dTDP-4-oxo-6-deoxy-D-glucose. dTDP-glucose <=> dTDP-4-oxo-6-deoxy-D-glucose + H2O (R06513, EC 4.2.1.46). Catalysed by dTDP-glucose 4,6-dehydratase: spsJ (CTK_C04780).
3) dTDP-4-oxo-6-deoxy-D-glucose <=> dTDP-4-dehydro-beta-L-rhamnose (R06514, EC 5.1.3.13). Catalysed by dTDP-4-dehydrorhamnose 3,5-epimerase: CTK_C04810, CTK_C21330.
4) dTDP-4-dehydro-beta-L-rhamnose <=> dTDP-L-rhamnose. dTDP-L-rhamnose + NADP+ <=> dTDP-4-dehydro-beta-L-rhamnose + NADPH + H+ (R02777, EC 1.1.1.133). Catalysed by dTDP-4-dehydrorhamnose reductase: spsK (CTK_C04800), CTK_C21320.

[Heme biosynthesis, archaea, siroheme => heme (module M00847, complete in this genome)]
1) Siroheme <=> 12,18-Didecarboxysiroheme. Siroheme <=> 12,18-Didecarboxysiroheme + 2 CO2 (R12000, EC 4.1.1.111). Catalysed by siroheme decarboxylase: CTK_C24940, CTK_C24950.
2) 12,18-Didecarboxysiroheme <=> Fe-coproporphyrin III (R12001). Catalysed by Fe-coproporphyrin III synthase: CTK_C24970.
3) Fe-coproporphyrin III <=> Heme. Fe-coproporphyrin III + 2 S-Adenosyl-L-methionine <=> Heme + 2 CO2 + 2 5'-Deoxyadenosine + 2 L-Methionine (R12002, EC 1.3.98.6). Catalysed by AdoMet-dependent heme synthase: CTK_C24960.

[Cysteine biosynthesis, serine => cysteine (module M00021, complete in this genome)]
1) L-Serine <=> O-Acetyl-L-serine. L-Serine + Acetyl-CoA <=> O-Acetyl-L-serine + CoA (R00586, EC 2.3.1.30). Catalysed by serine O-acetyltransferase: cysE (CTK_C02100).
2) O-Acetyl-L-serine + Hydrogen sulfide <=> L-Cysteine. O-Acetyl-L-serine + Hydrogen sulfide <=> L-Cysteine + Acetate (R00897, EC 2.5.1.47). Catalysed by cysteine synthase: cysK (CTK_C02090), mccA (CTK_C15190).

[Riboflavin biosynthesis, plants and bacteria, GTP => riboflavin/FMN/FAD (module M00125, partly present)]
1) GTP <=> 2,5-Diamino-6-(5-phospho-D-ribosylamino)pyrimidin-4(3H)-one. GTP + 4 H2O <=> Formate + 2,5-Diamino-6-(5-phospho-D-ribosylamino)pyrimidin-4(3H)-one + 2 Orthophosphate (R00425, EC 3.5.4.25). Catalysed by 3,4-dihydroxy 2-butanone 4-phosphate synthase / GTP cyclohydrolase II: ribA (CTK_C23600).
2) 2,5-Diamino-6-(5-phospho-D-ribosylamino)pyrimidin-4(3H)-one <=> 5-Amino-6-(5'-phosphoribosylamino)uracil. 2,5-Diamino-6-(5-phospho-D-ribosylamino)pyrimidin-4(3H)-one + H2O <=> 5-Amino-6-(5'-phosphoribosylamino)uracil + Ammonia (R03459, EC 3.5.4.26). Catalysed by diaminohydroxyphosphoribosylaminopyrimidine deaminase / 5-amino-6-(5-phosphoribosylamino)uracil reductase: ribD (CTK_C23620).
3) 5-Amino-6-(5'-phosphoribosylamino)uracil <=> 5-Amino-6-(5'-phospho-D-ribitylamino)uracil. 5-Amino-6-(5'-phospho-D-ribitylamino)uracil + NADP+ <=> 5-Amino-6-(5'-phosphoribosylamino)uracil + NADPH + H+ (R03458, EC 1.1.1.193). Catalysed by diaminohydroxyphosphoribosylaminopyrimidine deaminase / 5-amino-6-(5-phosphoribosylamino)uracil reductase: ribD.
4) 5-Amino-6-(5'-phospho-D-ribitylamino)uracil <=> 5-Amino-6-(1-D-ribitylamino)uracil. Reaction R07280. No gene is listed for this step.
5) New starting compound: D-Ribulose 5-phosphate <=> L-3,4-Dihydroxybutan-2-one 4-phosphate. D-Ribulose 5-phosphate <=> L-3,4-Dihydroxybutan-2-one 4-phosphate + Formate (R07281, EC 4.1.99.12). Catalysed by 3,4-dihydroxy 2-butanone 4-phosphate synthase / GTP cyclohydrolase II: ribA.
6) 5-Amino-6-(1-D-ribitylamino)uracil + L-3,4-Dihydroxybutan-2-one 4-phosphate <=> 6,7-Dimethyl-8-(D-ribityl)lumazine. 5-Amino-6-(1-D-ribitylamino)uracil + L-3,4-Dihydroxybutan-2-one 4-phosphate <=> 6,7-Dimethyl-8-(D-ribityl)lumazine + 2 H2O + Orthophosphate (R04457, EC 2.5.1.78). Catalysed by 6,7-dimethyl-8-ribityllumazine synthase: ribH (CTK_C23590).
7) 6,7-Dimethyl-8-(D-ribityl)lumazine <=> Riboflavin. 2 6,7-Dimethyl-8-(D-ribityl)lumazine <=> Riboflavin + 5-Amino-6-(1-D-ribitylamino)uracil (R00066, EC 2.5.1.9). Catalysed by riboflavin synthase: ribB (CTK_C23610).
8) Riboflavin <=> FMN. ATP + Riboflavin <=> ADP + FMN (R00549, EC 2.7.1.26). Catalysed by riboflavin kinase / FMN adenylyltransferase: ribF (CTK_C17750).
9) FMN <=> FAD. ATP + FMN <=> Diphosphate + FAD (R00161, EC 2.7.7.2). Catalysed by riboflavin kinase / FMN adenylyltransferase: ribF.

[C5 isoprenoid biosynthesis, non-mevalonate pathway (module M00096, partly present)]
1) D-Glyceraldehyde 3-phosphate + Pyruvate <=> 1-Deoxy-D-xylulose 5-phosphate. Pyruvate + D-Glyceraldehyde 3-phosphate <=> 1-Deoxy-D-xylulose 5-phosphate + CO2 (R05636, EC 2.2.1.7). Catalysed by 1-deoxy-D-xylulose-5-phosphate synthase: dxs (CTK_C19490).
2) 1-Deoxy-D-xylulose 5-phosphate <=> 2-C-Methyl-D-erythritol 4-phosphate. 2-C-Methyl-D-erythritol 4-phosphate + NADP+ <=> 1-Deoxy-D-xylulose 5-phosphate + NADPH + H+ (R05688, EC 1.1.1.267). Catalysed by 1-deoxy-D-xylulose-5-phosphate reductoisomerase: CTK_C17910.
3) 2-C-Methyl-D-erythritol 4-phosphate <=> 4-(Cytidine 5'-diphospho)-2-C-methyl-D-erythritol. 2-C-Methyl-D-erythritol 4-phosphate + CTP <=> 4-(Cytidine 5'-diphospho)-2-C-methyl-D-erythritol + Diphosphate (R05633, EC 2.7.7.60). Catalysed by 2-C-methyl-D-erythritol 4-phosphate cytidylyltransferase: ispD (CTK_C29100).
4) 4-(Cytidine 5'-diphospho)-2-C-methyl-D-erythritol <=> 2-Phospho-4-(cytidine 5'-diphospho)-2-C-methyl-D-erythritol. 4-(Cytidine 5'-diphospho)-2-C-methyl-D-erythritol + ATP <=> 2-Phospho-4-(cytidine 5'-diphospho)-2-C-methyl-D-erythritol + ADP (R05634, EC 2.7.1.148). Catalysed by 4-diphosphocytidyl-2-C-methyl-D-erythritol kinase: CTK_C01200.
5) 2-Phospho-4-(cytidine 5'-diphospho)-2-C-methyl-D-erythritol <=> 2-C-Methyl-D-erythritol 2,4-cyclodiphosphate. 2-Phospho-4-(cytidine 5'-diphospho)-2-C-methyl-D-erythritol <=> 2-C-Methyl-D-erythritol 2,4-cyclodiphosphate + CMP (R05637, EC 4.6.1.12). Catalysed by 2-C-methyl-D-erythritol 2,4-cyclodiphosphate synthase: ispF (CTK_C00700).
6) 2-C-Methyl-D-erythritol 2,4-cyclodiphosphate <=> 1-Hydroxy-2-methyl-2-butenyl 4-diphosphate. 2-C-Methyl-D-erythritol 2,4-cyclodiphosphate + 2 Reduced ferredoxin <=> 1-Hydroxy-2-methyl-2-butenyl 4-diphosphate + H2O + 2 Oxidized ferredoxin (R08689, EC 1.17.7.1). Catalysed by (E)-4-hydroxy-3-methylbut-2-enyl-diphosphate synthase: CTK_C17890. Alternatively: 1-Hydroxy-2-methyl-2-butenyl 4-diphosphate + H2O + Oxidized flavodoxin <=> 2-C-Methyl-D-erythritol 2,4-cyclodiphosphate + Reduced flavodoxin (R10859, EC 1.17.7.3). Catalysed by (E)-4-hydroxy-3-methylbut-2-enyl-diphosphate synthase: CTK_C17890.
7) 1-Hydroxy-2-methyl-2-butenyl 4-diphosphate <=> Isopentenyl diphosphate. 1-Hydroxy-2-methyl-2-butenyl 4-diphosphate + 2 Reduced ferredoxin + 2 H+ <=> Isopentenyl diphosphate + 2 Oxidized ferredoxin + H2O (R05884, EC 1.17.7.4). Catalysed by 4-hydroxy-3-methylbut-2-en-1-yl diphosphate reductase: ispH (CTK_C15400).
8) Isopentenyl diphosphate <=> Dimethylallyl diphosphate. Reaction R01123. No gene is listed for this step.

[Lysine biosynthesis, DAP aminotransferase pathway, aspartate => lysine (module M00527, partly present)]
1) L-Aspartate <=> 4-Phospho-L-aspartate. Reaction R00480 (dapG, lysC), as in step 1 of module M00018.
2) 4-Phospho-L-aspartate <=> L-Aspartate 4-semialdehyde. Reaction R02291 (asd), as in step 2 of module M00018.
3) L-Aspartate 4-semialdehyde <=> (2S,4S)-4-Hydroxy-2,3,4,5-tetrahydrodipicolinate. L-Aspartate 4-semialdehyde + Pyruvate <=> (2S,4S)-4-Hydroxy-2,3,4,5-tetrahydrodipicolinate + H2O (R10147, EC 4.3.3.7). Catalysed by 4-hydroxy-tetrahydrodipicolinate synthase: dapA (CTK_C25180).
4) (2S,4S)-4-Hydroxy-2,3,4,5-tetrahydrodipicolinate <=> 2,3,4,5-Tetrahydrodipicolinate. 2,3,4,5-Tetrahydrodipicolinate + NAD+ + H2O <=> (2S,4S)-4-Hydroxy-2,3,4,5-tetrahydrodipicolinate + NADH + H+ (R04198, EC 1.17.1.8). Catalysed by 4-hydroxy-tetrahydrodipicolinate reductase: dapB (CTK_C25190). Alternatively: 2,3,4,5-Tetrahydrodipicolinate + NADP+ + H2O <=> (2S,4S)-4-Hydroxy-2,3,4,5-tetrahydrodipicolinate + NADPH + H+ (R04199, EC 1.17.1.8). Catalysed by 4-hydroxy-tetrahydrodipicolinate reductase: dapB.
5) 2,3,4,5-Tetrahydrodipicolinate <=> LL-2,6-Diaminoheptanedioate. Reaction R07613. No gene is listed for this step.
6) LL-2,6-Diaminoheptanedioate <=> meso-2,6-Diaminoheptanedioate (R02735, EC 5.1.1.7). Catalysed by diaminopimelate epimerase: dapF (CTK_C19770).
7) meso-2,6-Diaminoheptanedioate <=> L-Lysine. meso-2,6-Diaminoheptanedioate <=> L-Lysine + CO2 (R00451, EC 4.1.1.20). Catalysed by diaminopimelate decarboxylase: lysA (CTK_C26880).

[Siroheme biosynthesis, glutamyl-tRNA => siroheme (module M00846, partly present)]
1) L-Glutamyl-tRNA(Glu) <=> (S)-4-Amino-5-oxopentanoate. L-Glutamyl-tRNA(Glu) + NADPH + H+ <=> (S)-4-Amino-5-oxopentanoate + tRNA(Glu) + NADP+ (R04109, EC 1.2.1.70). Catalysed by glutamyl-tRNA reductase: hemA (CTK_C27420).
2) (S)-4-Amino-5-oxopentanoate <=> 5-Aminolevulinate. 5-Aminolevulinate <=> (S)-4-Amino-5-oxopentanoate (R02272, EC 5.4.3.8). Catalysed by glutamate-1-semialdehyde 2,1-aminomutase: hemL (CTK_C27430).
3) 5-Aminolevulinate <=> Porphobilinogen. 2 5-Aminolevulinate <=> Porphobilinogen + 2 H2O (R00036, EC 4.2.1.24). Catalysed by porphobilinogen synthase: hemB (CTK_C09400).
4) Porphobilinogen <=> Hydroxymethylbilane. 4 Porphobilinogen + H2O <=> Hydroxymethylbilane + 4 Ammonia (R00084, EC 2.5.1.61). Catalysed by hydroxymethylbilane synthase: hemC (CTK_C09380).
5) Hydroxymethylbilane <=> Uroporphyrinogen III. Hydroxymethylbilane <=> Uroporphyrinogen III + H2O (R03165, EC 4.2.1.75). Catalysed by uroporphyrinogen III methyltransferase / synthase: hemD (CTK_C09390).
6) Uroporphyrinogen III <=> Precorrin 2. 2 S-Adenosyl-L-methionine + Uroporphyrinogen III <=> 2 S-Adenosyl-L-homocysteine + Precorrin 2 (R03194, EC 2.1.1.107). Catalysed by uroporphyrinogen III methyltransferase / synthase: hemD.
7) Precorrin 2 <=> Sirohydrochlorin. Precorrin 2 + NAD+ <=> Sirohydrochlorin + NADH + H+ (R03947, EC 1.3.1.76). Catalysed by precorrin-2 dehydrogenase: hemW (CTK_C09370).
8) Sirohydrochlorin <=> Siroheme. Reaction R02864. No gene is listed for this step.

[Shikimate pathway, phosphoenolpyruvate + erythrose-4P => chorismate (module M00022, partly present)]
1) Phosphoenolpyruvate + D-Erythrose 4-phosphate <=> 2-Dehydro-3-deoxy-D-arabino-heptonate 7-phosphate. Phosphoenolpyruvate + D-Erythrose 4-phosphate + H2O <=> 2-Dehydro-3-deoxy-D-arabino-heptonate 7-phosphate + Orthophosphate (R01826, EC 2.5.1.54). Catalysed by 3-deoxy-7-phosphoheptulonate synthase: aroF (CTK_C27090).
2) 2-Dehydro-3-deoxy-D-arabino-heptonate 7-phosphate <=> 3-Dehydroquinate. 2-Dehydro-3-deoxy-D-arabino-heptonate 7-phosphate <=> 3-Dehydroquinate + Orthophosphate (R03083, EC 4.2.3.4). Catalysed by 3-dehydroquinate synthase: aroB (CTK_C19850).
3) 3-Dehydroquinate <=> 3-Dehydroshikimate. 3-Dehydroquinate <=> 3-Dehydroshikimate + H2O (R03084, EC 4.2.1.10). Catalysed by 3-dehydroquinate dehydratase I: aroD_aroK (CTK_C11730).
4) 3-Dehydroshikimate <=> Shikimate. Reaction R02413. No gene is listed for this step.
5) Shikimate <=> Shikimate 3-phosphate. Reaction R02412. No gene is listed for this step.
6) Shikimate 3-phosphate <=> 5-O-(1-Carboxyvinyl)-3-phosphoshikimate. Phosphoenolpyruvate + Shikimate 3-phosphate <=> Orthophosphate + 5-O-(1-Carboxyvinyl)-3-phosphoshikimate (R03460, EC 2.5.1.19). Catalysed by 3-phosphoshikimate 1-carboxyvinyltransferase: aroA (CTK_C27070).
7) 5-O-(1-Carboxyvinyl)-3-phosphoshikimate <=> Chorismate. 5-O-(1-Carboxyvinyl)-3-phosphoshikimate <=> Chorismate + Orthophosphate (R01714, EC 4.2.3.5). Catalysed by chorismate synthase: aroC (CTK_C27060).

[Ornithine-ammonia cycle (module M00978, partly present)]
1) Ammonia <=> L-Glutamine. ATP + L-Glutamate + Ammonia <=> ADP + Orthophosphate + L-Glutamine (R00253, EC 6.3.1.2). Catalysed by glutamine synthetase: glnA (CTK_C16310), glnA (CTK_C29740).
2) L-Glutamine <=> Carbamoyl phosphate. 2 ATP + L-Glutamine + HCO3- + H2O <=> 2 ADP + Orthophosphate + L-Glutamate + Carbamoyl phosphate (R00575, EC 6.3.5.5). Catalysed by carbamoyl-phosphate synthase large subunit: carB (CTK_C12490), carB (CTK_C12830); carbamoyl-phosphate synthase small subunit: carA (CTK_C12480), carA (CTK_C12820).
3) Carbamoyl phosphate <=> L-Citrulline. Carbamoyl phosphate + L-Ornithine <=> Orthophosphate + L-Citrulline (R01398, EC 2.1.3.3). Catalysed by ornithine carbamoyltransferase: argF (CTK_C12810).
4) L-Citrulline <=> N-(L-Arginino)succinate. ATP + L-Citrulline + L-Aspartate <=> AMP + Diphosphate + N-(L-Arginino)succinate (R01954, EC 6.3.4.5). Catalysed by argininosuccinate synthase: argG (CTK_C06710).
5) N-(L-Arginino)succinate <=> L-Arginine. N-(L-Arginino)succinate <=> Fumarate + L-Arginine (R01086, EC 4.3.2.1). Catalysed by argininosuccinate lyase: argH (CTK_C06720).
6) L-Arginine <=> CO2 + Ammonia. Reaction R13308. No gene is listed for this step.

[Phenylalanine biosynthesis, chorismate => phenylpyruvate => phenylalanine (module M00024, partly present)]
1) Chorismate <=> Prephenate (R01715, EC 5.4.99.5). Catalysed by chorismate mutase: aroH (CTK_C15380); chorismate mutase: CTK_C24710; chorismate mutase / prephenate dehydratase: pheA (CTK_C27050).
2) Prephenate <=> Phenylpyruvate. Prephenate <=> Phenylpyruvate + H2O + CO2 (R01373, EC 4.2.1.51). Catalysed by chorismate mutase / prephenate dehydratase: pheA.
3) Phenylpyruvate <=> L-Phenylalanine. L-Phenylalanine + 2-Oxoglutarate <=> Phenylpyruvate + L-Glutamate (R00694, EC 2.6.1.1, 2.6.1.9). Catalysed by aspartate aminotransferase: CTK_C13300, aspB (CTK_C17600); histidinol-phosphate aminotransferase: hisC; aspartate aminotransferase: CTK_C22060.

[C10-C20 isoprenoid biosynthesis, bacteria (module M00364, partly present)]
1) Dimethylallyl diphosphate + Isopentenyl diphosphate <=> Geranyl diphosphate. Dimethylallyl diphosphate + Isopentenyl diphosphate <=> Diphosphate + Geranyl diphosphate (R01658, EC 2.5.1.1). Catalysed by geranylgeranyl diphosphate synthase, type II: CTK_C19500.
2) Geranyl diphosphate + Isopentenyl diphosphate <=> trans,trans-Farnesyl diphosphate. Geranyl diphosphate + Isopentenyl diphosphate <=> Diphosphate + trans,trans-Farnesyl diphosphate (R02003, EC 2.5.1.10). Catalysed by geranylgeranyl diphosphate synthase, type II: CTK_C19500.
3) trans,trans-Farnesyl diphosphate + Isopentenyl diphosphate <=> Geranylgeranyl diphosphate. trans,trans-Farnesyl diphosphate + Isopentenyl diphosphate <=> Diphosphate + Geranylgeranyl diphosphate (R02061, EC 2.5.1.29). Catalysed by geranylgeranyl diphosphate synthase, type II: CTK_C19500.

[Trehalose biosynthesis, D-glucose-1P => trehalose (module M00565, partly present)]
1) D-Glucose 1-phosphate <=> ADP-glucose. ATP + D-Glucose 1-phosphate <=> Diphosphate + ADP-glucose (R00948, EC 2.7.7.27). Catalysed by glucose-1-phosphate adenylyltransferase: glgD (CTK_C29850), glgC (CTK_C29860).
2) ADP-glucose <=> Amylose. ADP-glucose + Amylose <=> ADP + Amylose (R02421, EC 2.4.1.21). Catalysed by starch synthase: glgA (CTK_C29890).
3) Amylose <=> Starch (R02110, EC 2.4.1.18). Catalysed by 1,4-alpha-glucan branching enzyme: CTK_C29900.
4) Starch <=> Maltodextrin. Reaction R11261. No gene is listed for this step.
5) Maltodextrin <=> 1-alpha-D-[(1->4)-alpha-D-Glucosyl](n-1)-alpha-D-glucopyranoside. Reaction R01824. No gene is listed for this step.
6) 1-alpha-D-[(1->4)-alpha-D-Glucosyl](n-1)-alpha-D-glucopyranoside <=> alpha,alpha-Trehalose. Reaction R11256. No gene is listed for this step.

[Further reactions]
- Acetyl-CoA <=> Acetoacetyl-CoA. 2 Acetyl-CoA <=> CoA + Acetoacetyl-CoA (R00238, EC 2.3.1.9). Catalysed by acetyl-CoA C-acetyltransferase: thl (CTK_C01450), CTK_C22290.
- L-Glutamate <=> L-Glutamyl-tRNA(Glu). tRNA(Glu) + L-Glutamate + ATP <=> L-Glutamyl-tRNA(Glu) + Diphosphate + AMP (R05578, EC 6.1.1.17). Catalysed by glutamyl-tRNA synthetase: gltX (CTK_C17530).
- 2-Phosphoglycolate <=> Glycolate. 2-Phosphoglycolate + H2O <=> Glycolate + Orthophosphate (R01334, EC 3.1.3.18). Catalysed by phosphoglycolate phosphatase: CTK_C04510, CTK_C27350.
- Glyoxylate + L-Glutamate <=> 2-Oxoglutarate + Glycine. Glycine + 2-Oxoglutarate <=> Glyoxylate + L-Glutamate (R00372, EC 2.6.1.-). Catalysed by 2-aminoadipate transaminase: CTK_C05330.
- Glycine <=> L-Serine. 5,10-Methylenetetrahydrofolate + Glycine + H2O <=> Tetrahydrofolate + L-Serine (R00945, EC 2.1.2.1). Catalysed by glycine hydroxymethyltransferase: glyA (CTK_C19120).
- Hydroxypyruvate <=> D-Glycerate. D-Glycerate + NAD+ <=> Hydroxypyruvate + NADH + H+ (R01388, EC 1.1.1.29, 1.1.1.81). Catalysed by glycerate dehydrogenase: CTK_C02700; glyoxylate/hydroxypyruvate/2-ketogluconate reductase: CTK_C12640.
- Hydroxypyruvate <=> D-Glycerate. D-Glycerate + NADP+ <=> Hydroxypyruvate + NADPH + H+ (R01392, EC 1.1.1.79, 1.1.1.81). Catalysed by glyoxylate/hydroxypyruvate/2-ketogluconate reductase: CTK_C12640.
- Glycine <=> Ammonia. Glycine + Tetrahydrofolate + NAD+ <=> 5,10-Methylenetetrahydrofolate + Ammonia + CO2 + NADH + H+ (R01221, EC 1.4.1.27). Catalysed by dihydrolipoyl dehydrogenase: acoL (CTK_C13140).
- D-Fructose 6-phosphate <=> D-Mannose 6-phosphate. D-Mannose 6-phosphate <=> D-Fructose 6-phosphate (R00772, EC 5.3.1.8). Catalysed by mannose-6-phosphate isomerase: pmi (CTK_C27970).
- D-Mannose 1-phosphate <=> GDP-mannose. GTP + D-Mannose 1-phosphate <=> Diphosphate + GDP-mannose (R00885, EC 2.7.7.13). Catalysed by mannose-1-phosphate guanylyltransferase: CTK_C12670; mannose-1-phosphate guanylyltransferase: CTK_C01000.
- Anthraniloyl-CoA <=> 2-Methylquinolin-4-ol. Anthraniloyl-CoA + 2 Malonyl-CoA <=> 2-Methylquinolin-4-ol + 3 CO2 + 3 CoA (R12049, EC 2.3.1.-). Catalysed by acyl carrier protein: CTK_C07430, acpA (CTK_C18180).
- Indoleglycerol phosphate <=> Indole. Indoleglycerol phosphate <=> Indole + D-Glyceraldehyde 3-phosphate (R02340, EC 4.2.1.20). Catalysed by tryptophan synthase alpha chain: trpA; tryptophan synthase beta chain: trpB.
- L-Methionine <=> S-Adenosyl-L-methionine. Orthophosphate + Diphosphate + S-Adenosyl-L-methionine <=> ATP + L-Methionine + H2O (R00177, EC 2.5.1.6). Catalysed by S-adenosylmethionine synthetase: metK (CTK_C01620), metK (CTK_C15230).
